A KEGG organism pathway
Organism: Mycobacterium xenopi (Prokaryotes > Bacteria > Actinomycetota > Mycobacterium)
The steps and any description are KEGG's general ones. This genome's genes are matched to them by orthology.

[Reaction sequence 1]
(1) Acetyl-[acyl-carrier protein] + Malonyl-[acyl-carrier protein] => Acetoacetyl-[acp]. Acetyl-[acyl-carrier protein] + Malonyl-[acyl-carrier protein] <=> Acetoacetyl-[acp] + CO2 + Acyl-carrier protein (R04355, EC 2.3.1.-). Catalysed by fatty acid synthase, bacteria type: fas (MYXE_17540).
(2) Acetoacetyl-[acp] => (3R)-3-Hydroxybutanoyl-[acyl-carrier protein]. (3R)-3-Hydroxybutanoyl-[acyl-carrier protein] + NADP+ <=> Acetoacetyl-[acp] + NADPH + H+ (R04533, EC 1.1.1.100, 2.3.1.-). Catalysed by 3-oxoacyl-[acyl-carrier protein] reductase: MYXE_05170, MYXE_08410, MYXE_08420, MYXE_10290, MYXE_10780, fabG2 (MYXE_16800), MYXE_16950, fabG4 (MYXE_46200); fatty acid synthase, bacteria type: fas.
(3) (3R)-3-Hydroxybutanoyl-[acyl-carrier protein] => But-2-enoyl-[acyl-carrier protein]. (3R)-3-Hydroxybutanoyl-[acyl-carrier protein] <=> But-2-enoyl-[acyl-carrier protein] + H2O (R04428, EC 2.3.1.-). Catalysed by fatty acid synthase, bacteria type: fas.
(4) But-2-enoyl-[acyl-carrier protein] => Butyryl-[acp]. Butyryl-[acp] + NAD+ <=> But-2-enoyl-[acyl-carrier protein] + NADH + H+ (R04429, EC 2.3.1.-). Catalysed by fatty acid synthase, bacteria type: fas.
(5) Butyryl-[acp] + Malonyl-[acyl-carrier protein] => 3-Oxohexanoyl-[acp]. Butyryl-[acp] + Malonyl-[acyl-carrier protein] <=> 3-Oxohexanoyl-[acp] + CO2 + Acyl-carrier protein (R04952, EC 2.3.1.-). Catalysed by fatty acid synthase, bacteria type: fas.
(6) 3-Oxohexanoyl-[acp] => (3R)-3-Hydroxyhexanoyl-[acyl-carrier protein]. (3R)-3-Hydroxyhexanoyl-[acyl-carrier protein] + NADP+ <=> 3-Oxohexanoyl-[acp] + NADPH + H+ (R04953, EC 1.1.1.100, 2.3.1.-). Catalysed by 3-oxoacyl-[acyl-carrier protein] reductase: MYXE_05170, MYXE_08410, MYXE_08420, MYXE_10290, MYXE_10780, fabG2, MYXE_16950, fabG4; fatty acid synthase, bacteria type: fas.
(7) (3R)-3-Hydroxyhexanoyl-[acyl-carrier protein] => trans-Hex-2-enoyl-[acp]. (3R)-3-Hydroxyhexanoyl-[acyl-carrier protein] <=> trans-Hex-2-enoyl-[acp] + H2O (R04954, EC 2.3.1.-). Catalysed by fatty acid synthase, bacteria type: fas.
(8) trans-Hex-2-enoyl-[acp] => Hexanoyl-[acp]. Hexanoyl-[acp] + NAD+ <=> trans-Hex-2-enoyl-[acp] + NADH + H+ (R04955, EC 2.3.1.-). Catalysed by fatty acid synthase, bacteria type: fas.
(9) Hexanoyl-[acp] + Malonyl-[acyl-carrier protein] => 3-Oxooctanoyl-[acp]. Hexanoyl-[acp] + Malonyl-[acyl-carrier protein] <=> 3-Oxooctanoyl-[acp] + CO2 + Acyl-carrier protein (R04957, EC 2.3.1.-). Catalysed by fatty acid synthase, bacteria type: fas.
(10) 3-Oxooctanoyl-[acp] => (3R)-3-Hydroxyoctanoyl-[acyl-carrier protein]. (3R)-3-Hydroxyoctanoyl-[acyl-carrier protein] + NADP+ <=> 3-Oxooctanoyl-[acp] + NADPH + H+ (R04536, EC 1.1.1.100, 2.3.1.-). Catalysed by 3-oxoacyl-[acyl-carrier protein] reductase: MYXE_05170, MYXE_08410, MYXE_08420, MYXE_10290, MYXE_10780, fabG2, MYXE_16950, fabG4; fatty acid synthase, bacteria type: fas.
(11) (3R)-3-Hydroxyoctanoyl-[acyl-carrier protein] => trans-Oct-2-enoyl-[acp]. (3R)-3-Hydroxyoctanoyl-[acyl-carrier protein] <=> trans-Oct-2-enoyl-[acp] + H2O (R04537, EC 2.3.1.-). Catalysed by fatty acid synthase, bacteria type: fas.
(12) trans-Oct-2-enoyl-[acp] => Octanoyl-[acp]. Octanoyl-[acp] + NAD+ <=> trans-Oct-2-enoyl-[acp] + NADH + H+ (R04958, EC 2.3.1.-). Catalysed by fatty acid synthase, bacteria type: fas.
(13) Octanoyl-[acp] + Malonyl-[acyl-carrier protein] => 3-Oxodecanoyl-[acp]. Octanoyl-[acp] + Malonyl-[acyl-carrier protein] <=> 3-Oxodecanoyl-[acp] + CO2 + Acyl-carrier protein (R04960, EC 2.3.1.-). Catalysed by fatty acid synthase, bacteria type: fas.
(14) 3-Oxodecanoyl-[acp] => (3R)-3-Hydroxydecanoyl-[acyl-carrier protein]. (3R)-3-Hydroxydecanoyl-[acyl-carrier protein] + NADP+ <=> 3-Oxodecanoyl-[acp] + NADPH (R04534, EC 1.1.1.100, 2.3.1.-). Catalysed by 3-oxoacyl-[acyl-carrier protein] reductase: MYXE_05170, MYXE_08410, MYXE_08420, MYXE_10290, MYXE_10780, fabG2, MYXE_16950, fabG4; fatty acid synthase, bacteria type: fas.
(15) (3R)-3-Hydroxydecanoyl-[acyl-carrier protein] => trans-Dec-2-enoyl-[acp]. (3R)-3-Hydroxydecanoyl-[acyl-carrier protein] <=> trans-Dec-2-enoyl-[acp] + H2O (R04535, EC 2.3.1.-). Catalysed by fatty acid synthase, bacteria type: fas.
(16) trans-Dec-2-enoyl-[acp] => Decanoyl-[acp]. Decanoyl-[acp] + NAD+ <=> trans-Dec-2-enoyl-[acp] + NADH + H+ (R04961, EC 2.3.1.-). Catalysed by fatty acid synthase, bacteria type: fas.
(17) Decanoyl-[acp] + Malonyl-[acyl-carrier protein] => 3-Oxododecanoyl-[acp]. Decanoyl-[acp] + Malonyl-[acyl-carrier protein] <=> 3-Oxododecanoyl-[acp] + CO2 + Acyl-carrier protein (R04963, EC 2.3.1.-). Catalysed by fatty acid synthase, bacteria type: fas.
(18) 3-Oxododecanoyl-[acp] => (3R)-3-Hydroxydodecanoyl-[acyl-carrier protein]. (3R)-3-Hydroxydodecanoyl-[acyl-carrier protein] + NADP+ <=> 3-Oxododecanoyl-[acp] + NADPH + H+ (R04964, EC 1.1.1.100, 2.3.1.-). Catalysed by 3-oxoacyl-[acyl-carrier protein] reductase: MYXE_05170, MYXE_08410, MYXE_08420, MYXE_10290, MYXE_10780, fabG2, MYXE_16950, fabG4; fatty acid synthase, bacteria type: fas.
(19) (3R)-3-Hydroxydodecanoyl-[acyl-carrier protein] => trans-Dodec-2-enoyl-[acp]. (3R)-3-Hydroxydodecanoyl-[acyl-carrier protein] <=> trans-Dodec-2-enoyl-[acp] + H2O (R04965, EC 2.3.1.-). Catalysed by fatty acid synthase, bacteria type: fas.
(20) trans-Dodec-2-enoyl-[acp] => Dodecanoyl-[acyl-carrier protein]. Dodecanoyl-[acyl-carrier protein] + NAD+ <=> trans-Dodec-2-enoyl-[acp] + NADH + H+ (R04724, EC 2.3.1.-). Catalysed by fatty acid synthase, bacteria type: fas.
(21) Dodecanoyl-[acyl-carrier protein] + Malonyl-[acyl-carrier protein] => 3-Oxotetradecanoyl-[acp]. Dodecanoyl-[acyl-carrier protein] + Malonyl-[acyl-carrier protein] <=> 3-Oxotetradecanoyl-[acp] + CO2 + Acyl-carrier protein (R04726, EC 2.3.1.-). Catalysed by fatty acid synthase, bacteria type: fas.
(22) 3-Oxotetradecanoyl-[acp] => (3R)-3-Hydroxytetradecanoyl-[acyl-carrier protein]. (3R)-3-Hydroxytetradecanoyl-[acyl-carrier protein] + NADP+ <=> 3-Oxotetradecanoyl-[acp] + NADPH + H+ (R04566, EC 1.1.1.100, 2.3.1.-). Catalysed by 3-oxoacyl-[acyl-carrier protein] reductase: MYXE_05170, MYXE_08410, MYXE_08420, MYXE_10290, MYXE_10780, fabG2, MYXE_16950, fabG4; fatty acid synthase, bacteria type: fas.
(23) (3R)-3-Hydroxytetradecanoyl-[acyl-carrier protein] => trans-Tetradec-2-enoyl-[acp]. (3R)-3-Hydroxytetradecanoyl-[acyl-carrier protein] <=> trans-Tetradec-2-enoyl-[acp] + H2O (R04568, EC 2.3.1.-). Catalysed by fatty acid synthase, bacteria type: fas.
(24) trans-Tetradec-2-enoyl-[acp] => Tetradecanoyl-[acp]. Tetradecanoyl-[acp] + NAD+ <=> trans-Tetradec-2-enoyl-[acp] + NADH + H+ (R04966, EC 2.3.1.-). Catalysed by fatty acid synthase, bacteria type: fas.
(25) Tetradecanoyl-[acp] + Malonyl-[acyl-carrier protein] => 3-Oxohexadecanoyl-[acp]. Tetradecanoyl-[acp] + Malonyl-[acyl-carrier protein] <=> 3-Oxohexadecanoyl-[acp] + CO2 + Acyl-carrier protein (R04968, EC 2.3.1.-). Catalysed by fatty acid synthase, bacteria type: fas.
(26) 3-Oxohexadecanoyl-[acp] => (3R)-3-Hydroxypalmitoyl-[acyl-carrier protein]. (3R)-3-Hydroxypalmitoyl-[acyl-carrier protein] + NADP+ <=> 3-Oxohexadecanoyl-[acp] + NADPH + H+ (R04543, EC 1.1.1.100, 2.3.1.-). Catalysed by 3-oxoacyl-[acyl-carrier protein] reductase: MYXE_05170, MYXE_08410, MYXE_08420, MYXE_10290, MYXE_10780, fabG2, MYXE_16950, fabG4; fatty acid synthase, bacteria type: fas.
(27) (3R)-3-Hydroxypalmitoyl-[acyl-carrier protein] => trans-Hexadec-2-enoyl-[acp]. (3R)-3-Hydroxypalmitoyl-[acyl-carrier protein] <=> trans-Hexadec-2-enoyl-[acp] + H2O (R04544, EC 2.3.1.-). Catalysed by fatty acid synthase, bacteria type: fas.
(28) trans-Hexadec-2-enoyl-[acp] => Hexadecanoyl-[acp]. Hexadecanoyl-[acp] + NAD+ <=> trans-Hexadec-2-enoyl-[acp] + NADH + H+ (R04969, EC 2.3.1.-). Catalysed by fatty acid synthase, bacteria type: fas.

[Reaction sequence 2 (genes listed for only part of it)]
(1) Palmitoyl-CoA => trans-Hexadec-2-enoyl-CoA. Palmitoyl-CoA + FAD <=> trans-Hexadec-2-enoyl-CoA + FADH2 (R01279, EC 1.3.3.6, 1.3.8.7, 1.3.8.8). Catalysed by acyl-CoA oxidase: MYXE_19820; acyl-CoA dehydrogenase: MYXE_02930, MYXE_07030, MYXE_08240, acd_2 (MYXE_08710), MYXE_10770, MYXE_10820, fadE13 (MYXE_12680), fadE23 (MYXE_35360), MYXE_35520, fadE2 (MYXE_47480), MYXE_48350; long-chain-acyl-CoA dehydrogenase: MYXE_09270, fadE20 (MYXE_31400), MYXE_44180.
(2) trans-Hexadec-2-enoyl-CoA <=> (S)-3-Hydroxyhexadecanoyl-CoA. (S)-3-Hydroxyhexadecanoyl-CoA <=> trans-Hexadec-2-enoyl-CoA + H2O (R04738, EC 4.2.1.17). Catalysed by enoyl-CoA hydratase: echA8 (MYXE_13650), echA14 (MYXE_17740), echA12 (MYXE_28550), echA17 (MYXE_34470); 3-hydroxyacyl-CoA dehydrogenase / enoyl-CoA hydratase / 3-hydroxybutyryl-CoA epimerase: MYXE_11550.
(3) (S)-3-Hydroxyhexadecanoyl-CoA <=> 3-Oxopalmitoyl-CoA. (S)-3-Hydroxyhexadecanoyl-CoA + NAD+ <=> 3-Oxopalmitoyl-CoA + NADH + H+ (R04737, EC 1.1.1.35). Catalysed by 3-hydroxyacyl-CoA dehydrogenase / enoyl-CoA hydratase / 3-hydroxybutyryl-CoA epimerase: MYXE_11550.
(4) 3-Oxopalmitoyl-CoA <=> Tetradecanoyl-CoA + Acetyl-CoA. Tetradecanoyl-CoA + Acetyl-CoA <=> CoA + 3-Oxopalmitoyl-CoA (R03991, EC 2.3.1.16). Catalysed by acetyl-CoA acyltransferase: MYXE_07010, atoB_1 (MYXE_07780), MYXE_09240, atoB_2 (MYXE_09880), MYXE_10810, MYXE_14500, ltp1 (MYXE_32120), MYXE_42350.
(5) Tetradecanoyl-CoA => trans-Tetradec-2-enoyl-CoA. Tetradecanoyl-CoA + FAD <=> trans-Tetradec-2-enoyl-CoA + FADH2 (R03990, EC 1.3.3.6, 1.3.8.7, 1.3.8.8). Catalysed by acyl-CoA oxidase: MYXE_19820; acyl-CoA dehydrogenase: MYXE_02930, MYXE_07030, MYXE_08240, acd_2, MYXE_10770, MYXE_10820, fadE13, fadE23, MYXE_35520, fadE2, MYXE_48350; long-chain-acyl-CoA dehydrogenase: MYXE_09270, fadE20, MYXE_44180.
(6) trans-Tetradec-2-enoyl-CoA <=> (S)-3-Hydroxytetradecanoyl-CoA. (S)-3-Hydroxytetradecanoyl-CoA <=> trans-Tetradec-2-enoyl-CoA + H2O (R04740, EC 4.2.1.17). Catalysed by enoyl-CoA hydratase: echA8, echA14, echA12, echA17; 3-hydroxyacyl-CoA dehydrogenase / enoyl-CoA hydratase / 3-hydroxybutyryl-CoA epimerase: MYXE_11550.
(7) (S)-3-Hydroxytetradecanoyl-CoA <=> 3-Oxotetradecanoyl-CoA. (S)-3-Hydroxytetradecanoyl-CoA + NAD+ <=> 3-Oxotetradecanoyl-CoA + NADH (R04739, EC 1.1.1.35). Catalysed by 3-hydroxyacyl-CoA dehydrogenase / enoyl-CoA hydratase / 3-hydroxybutyryl-CoA epimerase: MYXE_11550.
(8) 3-Oxotetradecanoyl-CoA <=> Lauroyl-CoA + Acetyl-CoA. Lauroyl-CoA + Acetyl-CoA <=> CoA + 3-Oxotetradecanoyl-CoA (R03858, EC 2.3.1.16). Catalysed by acetyl-CoA acyltransferase: MYXE_07010, atoB_1, MYXE_09240, atoB_2, MYXE_10810, MYXE_14500, ltp1, MYXE_42350.
(9) Lauroyl-CoA => 2-trans-Dodecenoyl-CoA. Lauroyl-CoA + FAD <=> 2-trans-Dodecenoyl-CoA + FADH2 (R03857, EC 1.3.3.6, 1.3.8.7, 1.3.8.8). Catalysed by acyl-CoA oxidase: MYXE_19820; acyl-CoA dehydrogenase: MYXE_02930, MYXE_07030, MYXE_08240, acd_2, MYXE_10770, MYXE_10820, fadE13, fadE23, MYXE_35520, fadE2, MYXE_48350; long-chain-acyl-CoA dehydrogenase: MYXE_09270, fadE20, MYXE_44180.
(10) 2-trans-Dodecenoyl-CoA <=> (S)-3-Hydroxydodecanoyl-CoA. (S)-3-Hydroxydodecanoyl-CoA <=> 2-trans-Dodecenoyl-CoA + H2O (R04170, EC 4.2.1.17). Catalysed by enoyl-CoA hydratase: echA8, echA14, echA12, echA17; 3-hydroxyacyl-CoA dehydrogenase / enoyl-CoA hydratase / 3-hydroxybutyryl-CoA epimerase: MYXE_11550.
(11) (S)-3-Hydroxydodecanoyl-CoA <=> 3-Oxododecanoyl-CoA. (S)-3-Hydroxydodecanoyl-CoA + NAD+ <=> 3-Oxododecanoyl-CoA + NADH + H+ (R04741, EC 1.1.1.35). Catalysed by 3-hydroxyacyl-CoA dehydrogenase / enoyl-CoA hydratase / 3-hydroxybutyryl-CoA epimerase: MYXE_11550.
(12) 3-Oxododecanoyl-CoA <=> Decanoyl-CoA + Acetyl-CoA. Decanoyl-CoA + Acetyl-CoA <=> CoA + 3-Oxododecanoyl-CoA (R04742, EC 2.3.1.16). Catalysed by acetyl-CoA acyltransferase: MYXE_07010, atoB_1, MYXE_09240, atoB_2, MYXE_10810, MYXE_14500, ltp1, MYXE_42350.
(13) Decanoyl-CoA => trans-Dec-2-enoyl-CoA. Decanoyl-CoA + FAD <=> trans-Dec-2-enoyl-CoA + FADH2 (R04754, EC 1.3.3.6, 1.3.8.7, 1.3.8.8). Catalysed by acyl-CoA oxidase: MYXE_19820; acyl-CoA dehydrogenase: MYXE_02930, MYXE_07030, MYXE_08240, acd_2, MYXE_10770, MYXE_10820, fadE13, fadE23, MYXE_35520, fadE2, MYXE_48350; long-chain-acyl-CoA dehydrogenase: MYXE_09270, fadE20, MYXE_44180.
(14) trans-Dec-2-enoyl-CoA <=> (S)-Hydroxydecanoyl-CoA. (S)-Hydroxydecanoyl-CoA <=> trans-Dec-2-enoyl-CoA + H2O (R04744, EC 4.2.1.17). Catalysed by enoyl-CoA hydratase: echA8, echA14, echA12, echA17; 3-hydroxyacyl-CoA dehydrogenase / enoyl-CoA hydratase / 3-hydroxybutyryl-CoA epimerase: MYXE_11550.
(15) (S)-Hydroxydecanoyl-CoA <=> 3-Oxodecanoyl-CoA. Reaction R04743. No gene is listed for this step.
(16) 3-Oxodecanoyl-CoA <=> Octanoyl-CoA + Acetyl-CoA. Octanoyl-CoA + Acetyl-CoA <=> CoA + 3-Oxodecanoyl-CoA (R03778, EC 2.3.1.16). Catalysed by acetyl-CoA acyltransferase: MYXE_07010, atoB_1, MYXE_09240, atoB_2, MYXE_10810, MYXE_14500, ltp1, MYXE_42350.
(17) Octanoyl-CoA => trans-Oct-2-enoyl-CoA. Octanoyl-CoA + FAD <=> trans-Oct-2-enoyl-CoA + FADH2 (R03777, EC 1.3.3.6, 1.3.8.7, 1.3.8.8). Catalysed by acyl-CoA oxidase: MYXE_19820; acyl-CoA dehydrogenase: MYXE_02930, MYXE_07030, MYXE_08240, acd_2, MYXE_10770, MYXE_10820, fadE13, fadE23, MYXE_35520, fadE2, MYXE_48350; long-chain-acyl-CoA dehydrogenase: MYXE_09270, fadE20, MYXE_44180.
(18) trans-Oct-2-enoyl-CoA <=> (S)-3-Hydroxyoctanoyl-CoA. (S)-3-Hydroxyoctanoyl-CoA <=> trans-Oct-2-enoyl-CoA + H2O (R04746, EC 4.2.1.17). Catalysed by enoyl-CoA hydratase: echA8, echA14, echA12, echA17; 3-hydroxyacyl-CoA dehydrogenase / enoyl-CoA hydratase / 3-hydroxybutyryl-CoA epimerase: MYXE_11550.
(19) (S)-3-Hydroxyoctanoyl-CoA <=> 3-Oxooctanoyl-CoA. (S)-3-Hydroxyoctanoyl-CoA + NAD+ <=> 3-Oxooctanoyl-CoA + NADH + H+ (R04745, EC 1.1.1.35). Catalysed by 3-hydroxyacyl-CoA dehydrogenase / enoyl-CoA hydratase / 3-hydroxybutyryl-CoA epimerase: MYXE_11550.
(20) 3-Oxooctanoyl-CoA <=> Hexanoyl-CoA + Acetyl-CoA. Hexanoyl-CoA + Acetyl-CoA <=> CoA + 3-Oxooctanoyl-CoA (R04747, EC 2.3.1.16). Catalysed by acetyl-CoA acyltransferase: MYXE_07010, atoB_1, MYXE_09240, atoB_2, MYXE_10810, MYXE_14500, ltp1, MYXE_42350.
(21) Hexanoyl-CoA => trans-Hex-2-enoyl-CoA. Hexanoyl-CoA + FAD <=> trans-Hex-2-enoyl-CoA + FADH2 (R04751, EC 1.3.3.6, 1.3.8.7, 1.3.8.8). Catalysed by acyl-CoA oxidase: MYXE_19820; acyl-CoA dehydrogenase: MYXE_02930, MYXE_07030, MYXE_08240, acd_2, MYXE_10770, MYXE_10820, fadE13, fadE23, MYXE_35520, fadE2, MYXE_48350; long-chain-acyl-CoA dehydrogenase: MYXE_09270, fadE20, MYXE_44180.
(22) trans-Hex-2-enoyl-CoA <=> (S)-Hydroxyhexanoyl-CoA. (S)-Hydroxyhexanoyl-CoA <=> trans-Hex-2-enoyl-CoA + H2O (R04749, EC 4.2.1.17). Catalysed by enoyl-CoA hydratase: echA8, echA14, echA12, echA17; 3-hydroxyacyl-CoA dehydrogenase / enoyl-CoA hydratase / 3-hydroxybutyryl-CoA epimerase: MYXE_11550.
(23) (S)-Hydroxyhexanoyl-CoA <=> 3-Oxohexanoyl-CoA. (S)-Hydroxyhexanoyl-CoA + NAD+ <=> 3-Oxohexanoyl-CoA + NADH + H+ (R04748, EC 1.1.1.35). Catalysed by 3-hydroxyacyl-CoA dehydrogenase / enoyl-CoA hydratase / 3-hydroxybutyryl-CoA epimerase: MYXE_11550.
(24) 3-Oxohexanoyl-CoA <=> Butanoyl-CoA + Acetyl-CoA. Acetyl-CoA + Butanoyl-CoA <=> CoA + 3-Oxohexanoyl-CoA (R01177, EC 2.3.1.16, 2.3.1.9). Catalysed by acetyl-CoA C-acetyltransferase: MYXE_05190, fadA5 (MYXE_06040), ltp3 (MYXE_06240), MYXE_08300, fadA (MYXE_11530), MYXE_12550, fadA3 (MYXE_13680), fadA4 (MYXE_16490), MYXE_16810, MYXE_25500, MYXE_42600, fadA2 (MYXE_46190); acetyl-CoA acyltransferase: MYXE_07010, atoB_1, MYXE_09240, atoB_2, MYXE_10810, MYXE_14500, ltp1, MYXE_42350.
(25) Butanoyl-CoA <=> Crotonoyl-CoA. Butanoyl-CoA + FAD <=> FADH2 + Crotonoyl-CoA (R01175, EC 1.3.3.6, 1.3.8.7). Catalysed by acyl-CoA oxidase: MYXE_19820; acyl-CoA dehydrogenase: MYXE_02930, MYXE_07030, MYXE_08240, acd_2, MYXE_10770, MYXE_10820, fadE13, fadE23, MYXE_35520, fadE2, MYXE_48350.
(26) Crotonoyl-CoA <=> (S)-3-Hydroxybutanoyl-CoA. (S)-3-Hydroxybutanoyl-CoA <=> Crotonoyl-CoA + H2O (R03026, EC 4.2.1.17). Catalysed by enoyl-CoA hydratase: echA8, echA14, echA12, echA17; 3-hydroxyacyl-CoA dehydrogenase / enoyl-CoA hydratase / 3-hydroxybutyryl-CoA epimerase: MYXE_11550.
(27) (S)-3-Hydroxybutanoyl-CoA <=> Acetoacetyl-CoA. (S)-3-Hydroxybutanoyl-CoA + NAD+ <=> Acetoacetyl-CoA + NADH + H+ (R01975, EC 1.1.1.35). Catalysed by 3-hydroxyacyl-CoA dehydrogenase / enoyl-CoA hydratase / 3-hydroxybutyryl-CoA epimerase: MYXE_11550.
(28) Acetoacetyl-CoA <=> Acetyl-CoA. 2 Acetyl-CoA <=> CoA + Acetoacetyl-CoA (R00238, EC 2.3.1.16, 2.3.1.9). Catalysed by acetyl-CoA C-acetyltransferase: MYXE_05190, fadA5, ltp3, MYXE_08300, fadA, MYXE_12550, fadA3, fadA4, MYXE_16810, MYXE_25500, MYXE_42600, fadA2; acetyl-CoA acyltransferase: MYXE_07010, atoB_1, MYXE_09240, atoB_2, MYXE_10810, MYXE_14500, ltp1, MYXE_42350.

[Reaction sequence 3]
(1) Acetyl-CoA => Malonyl-CoA. ATP + Acetyl-CoA + HCO3- <=> ADP + Orthophosphate + Malonyl-CoA (R00742, EC 6.4.1.2). Catalysed by acetyl-CoA carboxylase biotin carboxyl carrier protein: MYXE_36640; acetyl-CoA/propionyl-CoA/long-chain acyl-CoA carboxylase, biotin carboxylase, biotin carboxyl carrier protein: accA3 (MYXE_37390); acetyl-CoA/propionyl-CoA carboxylase carboxyl transferase subunit: accD6 (MYXE_20710).
(2) Malonyl-CoA => Malonyl-[acyl-carrier protein]. Malonyl-CoA + Acyl-carrier protein <=> CoA + Malonyl-[acyl-carrier protein] (R01626, EC 2.3.1.39, 2.3.1.-). Catalysed by [acyl-carrier-protein] S-malonyltransferase: fabD (MYXE_20750), fabD2 (MYXE_40290); fatty acid synthase, bacteria type: fas.
(3) From the substrate of step 1: Acetyl-CoA => Acetyl-[acyl-carrier protein]. Acetyl-CoA + Acyl-carrier protein <=> CoA + Acetyl-[acyl-carrier protein] (R01624, EC 2.3.1.-). Catalysed by fatty acid synthase, bacteria type: fas.
(4) Acetyl-[acyl-carrier protein] + Malonyl-[acyl-carrier protein] => Acetoacetyl-[acp]. Reaction R04355 (fas), as in step 1 of reaction sequence 1.
Alternative to steps 3-4: Acetyl-CoA + Malonyl-[acyl-carrier protein] => Acetoacetyl-[acp]. Acetyl-CoA + Malonyl-[acyl-carrier protein] <=> Acetoacetyl-[acp] + CoA + CO2 (R10707, EC 2.3.1.180). Catalysed by 3-oxoacyl-[acyl-carrier-protein] synthase III: MYXE_39330.

[Further reactions]
(6Z,9Z,12Z,15Z,18Z,21Z)-Tetracosahexaenoyl-CoA => (2E,6Z,9Z,12Z,15Z,18Z,21Z)-Tetracosaheptaenoyl-CoA. (6Z,9Z,12Z,15Z,18Z,21Z)-Tetracosahexaenoyl-CoA + Oxygen <=> (2E,6Z,9Z,12Z,15Z,18Z,21Z)-Tetracosaheptaenoyl-CoA + Hydrogen peroxide (R07934, EC 1.3.3.6). Catalysed by acyl-CoA oxidase: MYXE_19820.
(6Z,9Z,12Z,15Z,18Z)-Tetracosapentaenoyl-CoA => (2E,6Z,9Z,12Z,15Z,18Z)-Tetracosahexaenoyl-CoA. (6Z,9Z,12Z,15Z,18Z)-Tetracosapentaenoyl-CoA + Oxygen <=> (2E,6Z,9Z,12Z,15Z,18Z)-Tetracosahexaenoyl-CoA + Hydrogen peroxide (R07950, EC 1.3.3.6). Catalysed by acyl-CoA oxidase: MYXE_19820.
Hexadecanoic acid => Palmitoyl-CoA. ATP + Hexadecanoic acid + CoA <=> AMP + Palmitoyl-CoA + Diphosphate (R01280, EC 6.2.1.3). Catalysed by long-chain-fatty-acid---CoA ligase: MYXE_08630, MYXE_09220, MYXE_15090, fadD15 (MYXE_21620).
Hexadecanoyl-[acp] => 3-Oxostearoyl-[acp]. Hexadecanoyl-[acp] + Malonyl-[acyl-carrier protein] <=> 3-Oxostearoyl-[acp] + Acyl-carrier protein + CO2 (R07762, EC 2.3.1.-). Catalysed by fatty acid synthase, bacteria type: fas.
3-Oxostearoyl-[acp] => (3R)-3-Hydroxyoctadecanoyl-[acyl-carrier protein]. 3-Oxostearoyl-[acp] + NADPH + H+ <=> (3R)-3-Hydroxyoctadecanoyl-[acyl-carrier protein] + NADP+ (R07763, EC 1.1.1.100, 2.3.1.-). Catalysed by 3-oxoacyl-[acyl-carrier protein] reductase: MYXE_05170, MYXE_08410, MYXE_08420, MYXE_10290, MYXE_10780, fabG2, MYXE_16950, fabG4; fatty acid synthase, bacteria type: fas.
(3R)-3-Hydroxyoctadecanoyl-[acyl-carrier protein] => (2E)-Octadecenoyl-[acp]. (3R)-3-Hydroxyoctadecanoyl-[acyl-carrier protein] <=> (2E)-Octadecenoyl-[acp] + H2O (R07764, EC 2.3.1.-). Catalysed by fatty acid synthase, bacteria type: fas.
(2E)-Octadecenoyl-[acp] => Octadecanoyl-[acyl-carrier protein]. (2E)-Octadecenoyl-[acp] + NADH + H+ <=> Octadecanoyl-[acyl-carrier protein] + NAD+ (R07765, EC 2.3.1.-). Catalysed by fatty acid synthase, bacteria type: fas.
Links Octadecanoyl-[acyl-carrier protein] and Oleoyl-[acyl-carrier protein]. Octadecanoyl-[acyl-carrier protein] + 2 Reduced ferredoxin + Oxygen + 2 H+ <=> Oleoyl-[acyl-carrier protein] + 2 Oxidized ferredoxin + 2 H2O (R03370, EC 1.14.19.2). Catalysed by acyl-[acyl-carrier protein] desaturase: desA1 (MYXE_07570); acyl-[acyl-carrier protein] desaturase: desA2 (MYXE_13910).
Hexadecanoyl-[acp] => Palmitoyl-CoA. Hexadecanoyl-[acp] + CoA <=> Palmitoyl-CoA + Acyl-carrier protein (R10700, EC 2.3.1.-). Catalysed by fatty acid synthase, bacteria type: fas.
Links Stearoyl-CoA and Oleoyl-CoA. Stearoyl-CoA + NADPH + H+ + Oxygen <=> Oleoyl-CoA + NADP+ + 2 H2O (R12048, EC 1.14.19.-). Catalysed by NADPH-dependent stearoyl-CoA 9-desaturase: MYXE_36720, MYXE_47790; stearoyl-CoA 9-desaturase NADPH oxidoreductase: MYXE_36730, MYXE_47820.

This pathway is Fatty acid metabolism - Mycobacterium xenopi.
KEGG pathway mxe01212
Class: Pathway map

[Modules complete in this genome]
beta-Oxidation, acyl-CoA synthesis (M00086)
Fatty acid biosynthesis, initiation (M00082)
Fatty acid biosynthesis, elongation (M00083)
beta-Oxidation (M00087)

[Related pathways]
Citrate cycle (TCA cycle)
